Sphingolipid metabolism in Yarrowia lipolytica CLIB122
Subsystem of blankName (SysBioChalmers/Yarrowia_Multifactor), a genome-scale metabolic model of Yarrowia lipolytica CLIB122. It holds 87 reactions and 11 genes.

- H2O + mannosylinositol phosphorylceramide A (C24) => ceramide-1-(C24) + mannose-1D-myo-inositol 1-phosphate in the endoplasmic reticulum. IPS phospholipase C, encoded by YALI0D18458g.
- H+_p+1 + NADPH + ceramide-1-(C24) + oxygen => NADP(+) + ceramide-2-(C24) + H2O in the endoplasmic reticulum. ceramide-1 hydroxylase (24C), encoded by YALI0E17347g.
- H+_p+1 + NADPH + oxygen + ceramide-2-(C24) => NADP(+) + H2O + ceramide-3-(C24) in the endoplasmic reticulum. ceramide-3 synthase (24C), encoded by YALI0F12749g.
- H+_p+1 + NADPH + oxygen + ceramide-3-(C24) => NADP(+) + H2O + ceramide-4-(C24) in the endoplasmic reticulum. ceramide-4 synthase (24C), encoded by YALI0F12749g.
- ceramide-2-(C24) => phytosphingosine + lignoceric acid in the endoplasmic reticulum. dihydroceramidase, encoded by YALI0D20262g.
- tetracosanoyl-CoA + phytosphingosine => H+_p+1 + CoA + ceramide-2-(C24) in the endoplasmic reticulum. ceramide-2 synthase (24C), encoded by YALI0F06424g.
- 3-ketosphinganine + 2 H+_p+1 + NADPH => NADP(+) + sphinganine in the endoplasmic reticulum. 3-dehydrosphinganine reductase, encoded by YALI0B17688g.
- sphinganine + tetracosanoyl-CoA => H+_p+1 + CoA + ceramide-1-(C24) in the endoplasmic reticulum. ceramide-1 synthase (24C), encoded by YALI0F06424g.
- H+_p+1 + NADPH + ceramide-1-(C24) + oxygen => NADP(+) + H2O + ceramide-2'-(C24) in the endoplasmic reticulum. ceramide-1 hydroxylase (24C), encoded by YALI0F12749g.
- H+_p+1 + NADPH + oxygen + ceramide-1-(C26) => NADP(+) + H2O + ceramide-2-(C26) in the endoplasmic reticulum. ceramide-1 hydroxylase (26C), encoded by YALI0E17347g.
- H+_p+1 + NADPH + oxygen + ceramide-2-(C26) => NADP(+) + H2O + ceramide-3-(C26) in the endoplasmic reticulum. ceramide-3 synthase (26C), encoded by YALI0F12749g.
- H+_p+1 + NADPH + oxygen + ceramide-3-(C26) => NADP(+) + H2O + ceramide-4-(C26) in the endoplasmic reticulum. ceramide-4 synthase (26C), encoded by YALI0F12749g.
- ceramide-2-(C26) => phytosphingosine + cerotic acid in the endoplasmic reticulum. dihydroceramidase, encoded by YALI0D20262g.
- hexacosanoyl-CoA + phytosphingosine => H+_p+1 + CoA + ceramide-2-(C26) in the endoplasmic reticulum. ceramide-2 synthase (26C), encoded by YALI0F06424g.
- H+_p+1 + NADPH + oxygen + ceramide-1-(C26) => NADP(+) + H2O + ceramide-2'-(C26) in the endoplasmic reticulum. ceramide-1 hydroxylase (26C), encoded by YALI0F12749g.
- H+_p+1 + NADPH + sphinganine + oxygen => NADP(+) + H2O + phytosphingosine in the endoplasmic reticulum. phytosphingosine synthesis, encoded by YALI0E17347g.
- phytosphingosine + lignoceric acid => ceramide-2-(C24) in the endoplasmic reticulum. phytoceramidase, encoded by YALI0D20262g.
- phytosphingosine + cerotic acid => ceramide-2-(C26) in the endoplasmic reticulum. phytoceramidase, encoded by YALI0D20262g.
- phytosphingosine + ATP => H+_p+1 + phytosphingosine 1-phosphate + ADP in the endoplasmic reticulum. sphingolipid long chain base kinase (phytosphingosine), encoded by YALI0B11154g.
- phytosphingosine 1-phosphate => 2-hydroxyhexadecanal + O-phosphoethanolamine in the endoplasmic reticulum. Phytosphingosine phosphate lyase, encoded by YALI0E28237g.
- H2O + phytosphingosine 1-phosphate => phytosphingosine + phosphate in the endoplasmic reticulum. sphingoid base-phosphate phosphatase (phytosphingosine 1-phosphate), encoded by YALI0E21197g.
- sphinganine + cerotic acid <=> ceramide-1-(C26) in the endoplasmic reticulum. dihydroceramidase, encoded by YALI0D20262g.
- sphinganine + lignoceric acid <=> ceramide-1-(C24) in the endoplasmic reticulum. dihydroceramidase, encoded by YALI0D20262g.
- sphinganine + hexacosanoyl-CoA => H+_p+1 + CoA + ceramide-1-(C26) in the endoplasmic reticulum. ceramide-1 synthase (26C), encoded by YALI0F06424g.
- sphinganine + ATP => H+_p+1 + sphinganine 1-phosphate + ADP in the endoplasmic reticulum. sphingolipid long chain base kinase (sphinganine), encoded by YALI0B11154g.
- sphinganine 1-phosphate => O-phosphoethanolamine + hexadecanal in the endoplasmic reticulum. sphinganine phosphate lyase, encoded by YALI0E28237g.
- H2O + sphinganine 1-phosphate => sphinganine + phosphate in the endoplasmic reticulum. sphingoid base-phosphate phosphatase (sphinganine 1-phosphatase), encoded by YALI0E21197g.
- H2O + mannosylinositol phosphorylceramide A (C26) => ceramide-1-(C26) + mannose-1D-myo-inositol 1-phosphate in the endoplasmic reticulum. IPS phospholipase C, encoded by YALI0D18458g.
- H2O + mannosylinositol phosphorylceramide B' (C24) => ceramide-2'-(C24) + mannose-1D-myo-inositol 1-phosphate in the endoplasmic reticulum. IPS phospholipase C, encoded by YALI0D18458g.
- H2O + mannosylinositol phosphorylceramide B' (C26) => ceramide-2'-(C26) + mannose-1D-myo-inositol 1-phosphate in the endoplasmic reticulum. IPS phospholipase C, encoded by YALI0D18458g.
- H2O + mannosylinositol phosphorylceramide B (C24) => ceramide-2-(C24) + mannose-1D-myo-inositol 1-phosphate in the endoplasmic reticulum. IPS phospholipase C, encoded by YALI0D18458g.
- H2O + mannosylinositol phosphorylceramide B (C26) => ceramide-2-(C26) + mannose-1D-myo-inositol 1-phosphate in the endoplasmic reticulum. IPS phospholipase C, encoded by YALI0D18458g.
- H2O + mannosylinositol phosphorylceramide C (C24) => ceramide-3-(C24) + mannose-1D-myo-inositol 1-phosphate in the endoplasmic reticulum. IPS phospholipase C, encoded by YALI0D18458g.
- H2O + mannosylinositol phosphorylceramide C (C26) => ceramide-3-(C26) + mannose-1D-myo-inositol 1-phosphate in the endoplasmic reticulum. IPS phospholipase C, encoded by YALI0D18458g.
- H2O + mannosylinositol phosphorylceramide D (C24) => ceramide-4-(C24) + mannose-1D-myo-inositol 1-phosphate in the endoplasmic reticulum. IPS phospholipase C, encoded by YALI0D18458g.
- H2O + mannosylinositol phosphorylceramide D (C26) => ceramide-4-(C26) + mannose-1D-myo-inositol 1-phosphate in the endoplasmic reticulum. IPS phospholipase C, encoded by YALI0D18458g.
- H2O + inositol phosphomannosylinositol phosphoceramide A (C24) => ceramide-1-(C24) + mannose-(1D-myo-inositol 1-phosphate)2 in the endoplasmic reticulum. IPS phospholipase C, encoded by YALI0D18458g.
- H2O + inositol phosphomannosylinositol phosphoceramide A (C26) => ceramide-1-(C26) + mannose-(1D-myo-inositol 1-phosphate)2 in the endoplasmic reticulum. IPS phospholipase C, encoded by YALI0D18458g.
- H2O + inositol phosphomannosylinositol phosphoceramide B' (C24) => ceramide-2'-(C24) + mannose-(1D-myo-inositol 1-phosphate)2 in the endoplasmic reticulum. IPS phospholipase C, encoded by YALI0D18458g.
- H2O + inositol phosphomannosylinositol phosphoceramide B' (C26) => ceramide-2'-(C26) + mannose-(1D-myo-inositol 1-phosphate)2 in the endoplasmic reticulum. IPS phospholipase C, encoded by YALI0D18458g.
- H2O + inositol phosphomannosylinositol phosphoceramide B (C24) => ceramide-2-(C24) + mannose-(1D-myo-inositol 1-phosphate)2 in the endoplasmic reticulum. IPS phospholipase C, encoded by YALI0D18458g.
- H2O + inositol phosphomannosylinositol phosphoceramide B (C26) => ceramide-2-(C26) + mannose-(1D-myo-inositol 1-phosphate)2 in the endoplasmic reticulum. IPS phospholipase C, encoded by YALI0D18458g.
- H2O + inositol phosphomannosylinositol phosphoceramide C (C24) => ceramide-3-(C24) + mannose-(1D-myo-inositol 1-phosphate)2 in the endoplasmic reticulum. IPS phospholipase C, encoded by YALI0D18458g.
- H2O + inositol phosphomannosylinositol phosphoceramide C (C26) => ceramide-3-(C26) + mannose-(1D-myo-inositol 1-phosphate)2 in the endoplasmic reticulum. IPS phospholipase C, encoded by YALI0D18458g.
- H2O + inositol phosphomannosylinositol phosphoceramide D (C24) => ceramide-4-(C24) + mannose-(1D-myo-inositol 1-phosphate)2 in the endoplasmic reticulum. IPS phospholipase C, encoded by YALI0D18458g.
- H2O + inositol phosphomannosylinositol phosphoceramide D (C26) => ceramide-4-(C26) + mannose-(1D-myo-inositol 1-phosphate)2 in the endoplasmic reticulum. IPS phospholipase C, encoded by YALI0D18458g.
- H2O + inositol-P-ceramide A (C24) => 1D-myo-inositol 3-phosphate + ceramide-1-(C24) in the mitochondrion. IPS phospholipase C, encoded by YALI0D18458g.
- H2O + inositol-P-ceramide A (C26) => 1D-myo-inositol 3-phosphate + ceramide-1-(C26) in the mitochondrion. IPS phospholipase C, encoded by YALI0D18458g.
- H2O + inositol-P-ceramide B' (C24) => 1D-myo-inositol 3-phosphate + ceramide-2'-(C24) in the mitochondrion. IPS phospholipase C, encoded by YALI0D18458g.
- H2O + inositol-P-ceramide B' (C26) => 1D-myo-inositol 3-phosphate + ceramide-2'-(C26) in the mitochondrion. IPS phospholipase C, encoded by YALI0D18458g.
- H2O + inositol-P-ceramide B (C24) => 1D-myo-inositol 3-phosphate + ceramide-2-(C24) in the mitochondrion. IPS phospholipase C, encoded by YALI0D18458g.
- H2O + inositol-P-ceramide B (C26) => 1D-myo-inositol 3-phosphate + ceramide-2-(C26) in the mitochondrion. IPS phospholipase C, encoded by YALI0D18458g.
- H2O + inositol-P-ceramide C (C24) => 1D-myo-inositol 3-phosphate + ceramide-3-(C24) in the mitochondrion. IPS phospholipase C, encoded by YALI0D18458g.
- H2O + inositol-P-ceramide C (C26) => 1D-myo-inositol 3-phosphate + ceramide-3-(C26) in the mitochondrion. IPS phospholipase C, encoded by YALI0D18458g.
- H2O + inositol-P-ceramide D (C24) => 1D-myo-inositol 3-phosphate + ceramide-4-(C24) in the mitochondrion. IPS phospholipase C, encoded by YALI0D18458g.
- H2O + inositol-P-ceramide D (C26) => 1D-myo-inositol 3-phosphate + ceramide-4-(C26) in the mitochondrion. IPS phospholipase C, encoded by YALI0D18458g.
- H2O + mannosylinositol phosphorylceramide A (C24) => ceramide-1-(C24) + mannose-1D-myo-inositol 1-phosphate in the mitochondrion. IPS phospholipase C, encoded by YALI0D18458g.
- H2O + mannosylinositol phosphorylceramide A (C26) => ceramide-1-(C26) + mannose-1D-myo-inositol 1-phosphate in the mitochondrion. IPS phospholipase C, encoded by YALI0D18458g.
- H2O + mannosylinositol phosphorylceramide B' (C24) => ceramide-2'-(C24) + mannose-1D-myo-inositol 1-phosphate in the mitochondrion. IPS phospholipase C, encoded by YALI0D18458g.
- H2O + mannosylinositol phosphorylceramide B' (C26) => ceramide-2'-(C26) + mannose-1D-myo-inositol 1-phosphate in the mitochondrion. IPS phospholipase C, encoded by YALI0D18458g.
- H2O + mannosylinositol phosphorylceramide B (C24) => ceramide-2-(C24) + mannose-1D-myo-inositol 1-phosphate in the mitochondrion. IPS phospholipase C, encoded by YALI0D18458g.
- H2O + mannosylinositol phosphorylceramide B (C26) => ceramide-2-(C26) + mannose-1D-myo-inositol 1-phosphate in the mitochondrion. IPS phospholipase C, encoded by YALI0D18458g.
- H2O + mannosylinositol phosphorylceramide C (C24) => ceramide-3-(C24) + mannose-1D-myo-inositol 1-phosphate in the mitochondrion. IPS phospholipase C, encoded by YALI0D18458g.
- H2O + mannosylinositol phosphorylceramide C (C26) => ceramide-3-(C26) + mannose-1D-myo-inositol 1-phosphate in the mitochondrion. IPS phospholipase C, encoded by YALI0D18458g.
- H2O + mannosylinositol phosphorylceramide D (C24) => ceramide-4-(C24) + mannose-1D-myo-inositol 1-phosphate in the mitochondrion. IPS phospholipase C, encoded by YALI0D18458g.
- H2O + mannosylinositol phosphorylceramide D (C26) => ceramide-4-(C26) + mannose-1D-myo-inositol 1-phosphate in the mitochondrion. IPS phospholipase C, encoded by YALI0D18458g.
- H2O + inositol phosphomannosylinositol phosphoceramide A (C24) => ceramide-1-(C24) + mannose-(1D-myo-inositol 1-phosphate)2 in the mitochondrion. IPS phospholipase C, encoded by YALI0D18458g.
- H2O + inositol phosphomannosylinositol phosphoceramide A (C26) => ceramide-1-(C26) + mannose-(1D-myo-inositol 1-phosphate)2 in the mitochondrion. IPS phospholipase C, encoded by YALI0D18458g.
- H2O + inositol phosphomannosylinositol phosphoceramide B' (C24) => ceramide-2'-(C24) + mannose-(1D-myo-inositol 1-phosphate)2 in the mitochondrion. IPS phospholipase C, encoded by YALI0D18458g.
- H2O + inositol phosphomannosylinositol phosphoceramide B' (C26) => ceramide-2'-(C26) + mannose-(1D-myo-inositol 1-phosphate)2 in the mitochondrion. IPS phospholipase C, encoded by YALI0D18458g.
- H2O + inositol phosphomannosylinositol phosphoceramide B (C24) => ceramide-2-(C24) + mannose-(1D-myo-inositol 1-phosphate)2 in the mitochondrion. IPS phospholipase C, encoded by YALI0D18458g.
- H2O + inositol phosphomannosylinositol phosphoceramide B (C26) => ceramide-2-(C26) + mannose-(1D-myo-inositol 1-phosphate)2 in the mitochondrion. IPS phospholipase C, encoded by YALI0D18458g.
- H2O + inositol phosphomannosylinositol phosphoceramide C (C24) => ceramide-3-(C24) + mannose-(1D-myo-inositol 1-phosphate)2 in the mitochondrion. IPS phospholipase C, encoded by YALI0D18458g.
- H2O + inositol phosphomannosylinositol phosphoceramide C (C26) => ceramide-3-(C26) + mannose-(1D-myo-inositol 1-phosphate)2 in the mitochondrion. IPS phospholipase C, encoded by YALI0D18458g.
- H2O + inositol phosphomannosylinositol phosphoceramide D (C24) => ceramide-4-(C24) + mannose-(1D-myo-inositol 1-phosphate)2 in the mitochondrion. IPS phospholipase C, encoded by YALI0D18458g.
- H2O + inositol phosphomannosylinositol phosphoceramide D (C26) => ceramide-4-(C26) + mannose-(1D-myo-inositol 1-phosphate)2 in the mitochondrion. IPS phospholipase C, encoded by YALI0D18458g.
- H2O + inositol-P-ceramide A (C24) => ceramide-1-(C24) + 1D-myo-inositol 1-phosphate in the endoplasmic reticulum. IPS phospholipase C, encoded by YALI0D18458g.
- H2O + inositol-P-ceramide A (C26) => ceramide-1-(C26) + 1D-myo-inositol 1-phosphate in the endoplasmic reticulum. IPS phospholipase C, encoded by YALI0D18458g.
- H2O + inositol-P-ceramide B' (C24) => ceramide-2'-(C24) + 1D-myo-inositol 1-phosphate in the endoplasmic reticulum. IPS phospholipase C, encoded by YALI0D18458g.
- H2O + inositol-P-ceramide B' (C26) => ceramide-2'-(C26) + 1D-myo-inositol 1-phosphate in the endoplasmic reticulum. IPS phospholipase C, encoded by YALI0D18458g.
- H2O + inositol-P-ceramide B (C24) => ceramide-2-(C24) + 1D-myo-inositol 1-phosphate in the endoplasmic reticulum. IPS phospholipase C, encoded by YALI0D18458g.
- H2O + inositol-P-ceramide B (C26) => ceramide-2-(C26) + 1D-myo-inositol 1-phosphate in the endoplasmic reticulum. IPS phospholipase C, encoded by YALI0D18458g.
- H2O + inositol-P-ceramide C (C24) => ceramide-3-(C24) + 1D-myo-inositol 1-phosphate in the endoplasmic reticulum. IPS phospholipase C, encoded by YALI0D18458g.
- H2O + inositol-P-ceramide C (C26) => ceramide-3-(C26) + 1D-myo-inositol 1-phosphate in the endoplasmic reticulum. IPS phospholipase C, encoded by YALI0D18458g.
- H2O + inositol-P-ceramide D (C24) => ceramide-4-(C24) + 1D-myo-inositol 1-phosphate in the endoplasmic reticulum. IPS phospholipase C, encoded by YALI0D18458g.
- H2O + inositol-P-ceramide D (C26) => ceramide-4-(C26) + 1D-myo-inositol 1-phosphate in the endoplasmic reticulum. IPS phospholipase C, encoded by YALI0D18458g.
- palmitoyl-CoA + L-serine => 3-ketosphinganine + CoA + CO2 in the endoplasmic reticulum. serine palmitotransferase, encoded by YALI0C03179g and YALI0F15345g.

Genes: YALI0B17688g, YALI0E17347g, YALI0F12749g, YALI0F06424g, YALI0D20262g, YALI0D18458g, YALI0E28237g, YALI0C03179g, YALI0F15345g, YALI0E21197g, YALI0B11154g